Glycerophospholipid metabolism in Rhizobium etli CFN 42
Subsystem of KBase model GCF_000092045.1, a genome-scale metabolic model of Rhizobium etli CFN 42. It holds 104 reactions and 25 genes.
The model file names no subsystems; reactions are grouped by the subsystem or pathway that their identifiers have in BiGG, VMH, KEGG or MetaCyc, so a group may be only a fragment of its pathway.

- H2O + 1-Acyl-sn-glycero-3-phosphoethanolamine hexadec-9-enoyl ⇌ H+ + Glycerophosphoethanolamine + hexadecenoate in the cytosol. Lysophospholipase L1 (2-acylglycerophosphoethanolamine, n-C16:1) (periplasm) (EC 3.1.1.5), encoded by RHE_RS14700 or RHE_RS18250.
- H2O + 2-Acyl-sn-glycero-3-phosphoethanolamine dodecanoyl ⇌ H+ + Glycerophosphoethanolamine + ddca in the cytosol. Lysophospholipase L2 (2-acylglycerophosphoethanolamine, n-C12:0) (EC 3.1.1.5), encoded by RHE_RS14700 or RHE_RS18250.
- H2O + L-2-Lysophosphatidylethanolamine ⇌ H+ + Glycerophosphoethanolamine + octadecenoate in the cytosol. Lysophospholipase L1 (2-acylglycerophosphoethanolamine, n-C18:1) (periplasm) (EC 3.1.1.5), encoded by RHE_RS14700 or RHE_RS18250.
- H2O + 2-Acyl-sn-glycero-3-phosphoethanolamine (n-C16:0) ⇌ H+ + Palmitate + Glycerophosphoethanolamine in the cytosol. Lysophospholipase L2 (2-acylglycerophosphoethanolamine, n-C16:0) (EC 3.1.1.5), encoded by RHE_RS14700 or RHE_RS18250.
- H2O + 1-hexadecanoyl-sn-glycerol 3-phosphate ⇌ 2 H+ + Glycerol-3-phosphate + Palmitate in the cytosol. Lysophospholipase L1 (2-acylglycerophosphotidate, n-C16:0) (periplasm) (EC 3.1.1.5), encoded by RHE_RS14700 or RHE_RS18250.
- H2O + 2-dodecanoyl-sn-glycerol 3-phosphate ⇌ 2 H+ + Glycerol-3-phosphate + ddca in the cytosol. Lysophospholipase L2 (2-acylglycerophosphotidate, n-C12:0) (EC 3.1.1.5), encoded by RHE_RS14700 or RHE_RS18250.
- H2O + 1-dodecanoyl-sn-glycerol 3-phosphate ⇌ H+ + Glycerol-3-phosphate + ddca in the cytosol. Lysophospholipase L1 (2-acylglycerophosphotidate, n-C12:0) (periplasm) (EC 3.1.1.5), encoded by RHE_RS14700 or RHE_RS18250.
- H2O + 2-octadec-11-enoyl-sn-glycerol 3-phosphate ⇌ 2 H+ + Glycerol-3-phosphate + octadecenoate in the cytosol. Lysophospholipase L2 (2-acylglycerophosphotidate, n-C18:1) (EC 3.1.1.5), encoded by RHE_RS14700 or RHE_RS18250.
- H2O + 1-octadec-11-enoyl-sn-glycerol 3-phosphate ⇌ 2 H+ + Glycerol-3-phosphate + octadecenoate in the cytosol. Lysophospholipase L1 (2-acylglycerophosphotidate, n-C18:1) (periplasm) (EC 3.1.1.5), encoded by RHE_RS14700 or RHE_RS18250.
- NADP + Glycerol-3-phosphate ⇌ NADPH + H+ + Glycerone-phosphate in the cytosol. sn-Glycerol-3-phosphate:NADP+ 2-oxidoreductase (EC 1.1.1.94), encoded by RHE_RS19960.
- NAD + Glycerol-3-phosphate ⇌ NADH + H+ + Glycerone-phosphate in the cytosol. sn-Glycerol-3-phosphate:NAD+ 2-oxidoreductase (EC 1.1.1.8, 1.1.1.94), encoded by RHE_RS19960.
- FAD + H+ + Glycerol-3-phosphate ⇌ Glycerone-phosphate + FADH2 in the cytosol. sn-Glycerol-3-phosphate:(acceptor) 2-oxidoreductase (EC 1.1.5.3, 1.1.99.5), encoded by RHE_RS22095 and RHE_RS31275 and RHE_RS31270.
- H+ + Glycerol-3-phosphate + Octadecanoyl-ACP → ACP + 1-octadecanoyl-sn-glycerol 3-phosphate in the cytosol. glycerol-3-phosphate acyltransferase (C18:0) (EC 2.3.1.15), encoded by RHE_RS08395 and RHE_RS07815.
- H2O + 1-octadecanoyl-sn-glycerol 3-phosphate ⇌ H+ + Glycerol-3-phosphate + ocdca in the cytosol. Lysophospholipase L1 (2-acylglycerophosphotidate, n-C18:0) (periplasm) (EC 3.1.1.5), encoded by RHE_RS14700 or RHE_RS18250.
- Glycerol-3-phosphate + CDP-1,2-dihexadecanoylglycerol ⇌ CMP + Phosphatidylglycerophosphate dihexadecanoyl in the cytosol. Phosphatidylglycerol synthase (n-C16:0) (EC 2.7.8.5), encoded by RHE_RS16035 and RHE_RS07540 and RHE_RS22520.
- H2O + Phosphatidylglycerophosphate dihexadecanoyl → Phosphate + H+ + Phosphatidylglycerol dihexadecanoyl in the cytosol. phosphatidylglycerol phosphate phosphatase (n-C16:0) (EC 3.1.3.27), encoded by RHE_RS20925.
- Glycerol-3-phosphate + CDP-1,2-dioctadec-11-enoylglycerol ⇌ CMP + Phosphatidylglycerophosphate dioctadec-11-enoyl in the cytosol. Phosphatidylglycerol synthase (n-C18:1) (EC 2.7.8.5), encoded by RHE_RS16035 and RHE_RS07540 and RHE_RS22520.
- H2O + Phosphatidylglycerophosphate dioctadec-11-enoyl → Phosphate + H+ + Phosphatidylglycerol dioctadec-11-enoyl in the cytosol. phosphatidylglycerol phosphate phosphatase (n-C18:1) (EC 3.1.3.27), encoded by RHE_RS20925.
- H2O + 2-octadecanoyl-sn-glycerol 3-phosphate ⇌ 2 H+ + Glycerol-3-phosphate + ocdca in the cytosol. Lysophospholipase L2 (2-acylglycerophosphotidate, n-C18:0) (EC 3.1.1.5), encoded by RHE_RS14700 or RHE_RS18250.
- H2O + 2-hexadec-9-enoyl-sn-glycerol 3-phosphate ⇌ 2 H+ + Glycerol-3-phosphate + hexadecenoate in the cytosol. Lysophospholipase L2 (2-acylglycerophosphotidate, n-C16:1) (EC 3.1.1.5), encoded by RHE_RS14700 or RHE_RS18250.
- Glycerol-3-phosphate + Dodecanoyl-ACP → ACP + 1-dodecanoyl-sn-glycerol 3-phosphate in the cytosol. glycerol-3-phosphate acyltransferase (C12:0) (EC 2.3.1.15), encoded by RHE_RS08395 and RHE_RS07815.
- H+ + Dodecanoyl-ACP + 1-dodecanoyl-sn-glycerol 3-phosphate → ACP + 1,2-didodecanoyl-sn-glycerol 3-phosphate in the cytosol. 1-tetradecanoyl-sn-glycerol 3-phosphate O-acyltransferase (n-C12:0) (EC 2.3.1.51), encoded by RHE_RS19455 and RHE_RS01905 and RHE_RS22515.
- CTP + 1,2-didodecanoyl-sn-glycerol 3-phosphate ⇌ PPi + H+ + CDP-1,2-didodecanoylglycerol in the cytosol. CDP-diacylglycerol synthetase (n-C12:0) (EC 2.7.7.41), encoded by RHE_RS09795 and RHE_RS22510.
- L-Serine + CDP-1,2-didodecanoylglycerol → CMP + 2 H+ + phosphatidylserine didodecanoyl in the cytosol. Phosphatidylserine syntase (n-C12:0) (EC 2.7.8.8), encoded by RHE_RS07200.
- 2 H+ + phosphatidylserine didodecanoyl ⇌ CO2 + phosphatidylethanolamine didodecanoyl in the cytosol. Phosphatidylserine decarboxylase (n-C12:0) (EC 4.1.1.65), encoded by RHE_RS07205.
- Glycerol-3-phosphate + CDP-1,2-didodecanoylglycerol ⇌ CMP + Phosphatidylglycerophosphate didodecanoyl in the cytosol. Phosphatidylglycerol synthase (n-C12:0) (EC 2.7.8.5), encoded by RHE_RS16035 and RHE_RS07540 and RHE_RS22520.
- H2O + Phosphatidylglycerophosphate didodecanoyl → Phosphate + H+ + Phosphatidylglycerol didodecanoyl in the cytosol. phosphatidylglycerol phosphate phosphatase (n-C14:0) (EC 3.1.3.27), encoded by RHE_RS20925.
- ATP + 1,2-Diacyl-sn-glycerol didodecanoyl ⇌ ADP + 1,2-didodecanoyl-sn-glycerol 3-phosphate in the cytosol. diacylglycerol kinase (n-C12:0) (EC 2.7.1.107), encoded by RHE_RS12480.
- Glycerol-3-phosphate + CDP-1,2-dioctadecanoylglycerol ⇌ CMP + Phosphatidylglycerophosphate dioctadecanoyl in the cytosol. Phosphatidylglycerol synthase (n-C18:0) (EC 2.7.8.5), encoded by RHE_RS16035 and RHE_RS07540 and RHE_RS22520.
- H2O + Phosphatidylglycerophosphate dioctadecanoyl → Phosphate + H+ + Phosphatidylglycerol dioctadecanoyl in the cytosol. phosphatidylglycerol phosphate phosphatase (n-C18:0) (EC 3.1.3.27), encoded by RHE_RS20925.
- H2O + 2-hexadecanoyl-sn-glycerol 3-phosphate ⇌ 2 H+ + Glycerol-3-phosphate + Palmitate in the cytosol. Lysophospholipase L2 (2-acylglycerophosphotidate, n-C16:0) (EC 3.1.1.5), encoded by RHE_RS14700 or RHE_RS18250.
- Glycerol-3-phosphate + Myristoyl-ACP → ACP + 1-tetradecanoyl-sn-glycerol 3-phosphate in the cytosol. glycerol-3-phosphate acyltransferase (C14:0) (EC 2.3.1.15), encoded by RHE_RS08395 and RHE_RS07815.
- H+ + Myristoyl-ACP + 1-tetradecanoyl-sn-glycerol 3-phosphate → ACP + 1,2-ditetradecanoyl-sn-glycerol 3-phosphate in the cytosol. 1-tetradecanoyl-sn-glycerol 3-phosphate O-acyltransferase (n-C14:0) (EC 2.3.1.51), encoded by RHE_RS19455 and RHE_RS01905 and RHE_RS22515.
- CTP + 1,2-ditetradecanoyl-sn-glycerol 3-phosphate ⇌ PPi + H+ + CDP-1,2-ditetradecanoylglycerol in the cytosol. CDP-diacylglycerol synthetase (n-C14:0) (EC 2.7.7.41), encoded by RHE_RS09795 and RHE_RS22510.
- L-Serine + CDP-1,2-ditetradecanoylglycerol → CMP + 2 H+ + phosphatidylserine ditetradecanoyl in the cytosol. Phosphatidylserine syntase (n-C14:0) (EC 2.7.8.8), encoded by RHE_RS07200.
- 2 H+ + phosphatidylserine ditetradecanoyl ⇌ CO2 + phosphatidylethanolamine ditetradecanoyl in the cytosol. Phosphatidylserine decarboxylase (n-C14:0) (EC 4.1.1.65), encoded by RHE_RS07205.
- Glycerol-3-phosphate + CDP-1,2-ditetradecanoylglycerol ⇌ CMP + Phosphatidylglycerophosphate ditetradecanoyl in the cytosol. Phosphatidylglycerol synthase (n-C14:0) (EC 2.7.8.5), encoded by RHE_RS16035 and RHE_RS07540 and RHE_RS22520.
- H2O + Phosphatidylglycerophosphate ditetradecanoyl → Phosphate + H+ + Phosphatidylglycerol ditetradecanoyl in the cytosol. phosphatidylglycerol phosphate phosphatase (n-C14:0) (EC 3.1.3.27), encoded by RHE_RS20925.
- ATP + 1,2-Diacyl-sn-glycerol ditetradecanoyl ⇌ ADP + 1,2-ditetradecanoyl-sn-glycerol 3-phosphate in the cytosol. diacylglycerol kinase (n-C14:0) (EC 2.7.1.107), encoded by RHE_RS12480.
- H2O + 1-tetradecanoyl-sn-glycerol 3-phosphate ⇌ H+ + Glycerol-3-phosphate + Myristic acid in the cytosol. Lysophospholipase L1 (2-acylglycerophosphotidate, n-C14:0) (periplasm) (EC 3.1.1.5), encoded by RHE_RS14700 or RHE_RS18250.
- 2 H+ + Glycerol-3-phosphate + Octadecenoyl-ACP → ACP + 1-octadec-11-enoyl-sn-glycerol 3-phosphate in the cytosol. glycerol-3-phosphate acyltransferase (C18:1) (EC 2.3.1.15), encoded by RHE_RS08395 and RHE_RS07815.
- H+ + Octadecenoyl-ACP + 1-octadec-11-enoyl-sn-glycerol 3-phosphate → ACP + 1,2-dioctadec-11-enoyl-sn-glycerol 3-phosphate in the cytosol. 1-octadec-7-enoyl-sn-glycerol 3-phosphate O-acyltransferase (n-C18:1) (EC 2.3.1.51), encoded by RHE_RS22515 and RHE_RS19455 and RHE_RS01905.
- ATP + 1,2-Diacyl-sn-glycerol dioctadec-11-enoyl ⇌ ADP + 1,2-dioctadec-11-enoyl-sn-glycerol 3-phosphate in the cytosol. diacylglycerol kinase (n-C18:1) (EC 2.7.1.107), encoded by RHE_RS12480.
- CTP + 1,2-dioctadec-11-enoyl-sn-glycerol 3-phosphate ⇌ PPi + H+ + CDP-1,2-dioctadec-11-enoylglycerol in the cytosol. CDP-diacylglycerol synthetase (n-C18:1) (EC 2.7.7.41), encoded by RHE_RS09795 and RHE_RS22510.
- L-Serine + CDP-1,2-dioctadec-11-enoylglycerol → CMP + 2 H+ + phosphatidylserine dioctadec-11-enoyl in the cytosol. Phosphatidylserine syntase (n-C18:1) (EC 2.7.8.8), encoded by RHE_RS07200.
- 2 H+ + phosphatidylserine dioctadec-11-enoyl ⇌ CO2 + phosphatidylethanolamine dioctadec-11-enoyl in the cytosol. Phosphatidylserine decarboxylase (n-C18:1) (EC 4.1.1.65), encoded by RHE_RS07205.
- Glycerol-3-phosphate + CDP-1,2-ditetradec-7-enoylglycerol ⇌ CMP + Phosphatidylglycerophosphate ditetradec-7-enoyl in the cytosol. Phosphatidylglycerol synthase (n-C14:1) (EC 2.7.8.5), encoded by RHE_RS16035 and RHE_RS07540 and RHE_RS22520.
- H2O + Phosphatidylglycerophosphate ditetradec-7-enoyl → Phosphate + H+ + Phosphatidylglycerol ditetradec-7-enoyl in the cytosol. phosphatidylglycerol phosphate phosphatase (n-C14:1) (EC 3.1.3.27), encoded by RHE_RS20925.
- H2O + 2-tetradecanoyl-sn-glycerol 3-phosphate ⇌ 2 H+ + Glycerol-3-phosphate + Myristic acid in the cytosol. Lysophospholipase L2 (2-acylglycerophosphotidate, n-C14:0) (EC 3.1.1.5), encoded by RHE_RS14700 or RHE_RS18250.
- 2 H+ + Glycerol-3-phosphate + Tetradecenoyl-ACP → ACP + 1-tetradec-7-enoyl-sn-glycerol 3-phosphate in the cytosol. glycerol-3-phosphate acyltransferase (C14:1) (EC 2.3.1.15), encoded by RHE_RS08395 and RHE_RS07815.
- H2O + 1-tetradec-7-enoyl-sn-glycerol 3-phosphate → 2 H+ + Glycerol-3-phosphate + tetradecenoate in the cytosol. Lysophospholipase L1 (2-acylglycerophosphotidate, n-C14:1) (periplasm) (EC 3.1.1.5), encoded by RHE_RS14700 or RHE_RS18250.
- 2 H+ + Glycerol-3-phosphate + Hexadecenoyl-ACP → ACP + 1-hexadec-9-enoyl-sn-glycerol 3-phosphate in the cytosol. glycerol-3-phosphate acyltransferase (C16:1) (EC 2.3.1.15), encoded by RHE_RS08395 and RHE_RS07815.
- H+ + Hexadecenoyl-ACP + 1-hexadec-9-enoyl-sn-glycerol 3-phosphate → ACP + 1,2-dihexadec-9-enoyl-sn-glycerol 3-phosphate in the cytosol. 1-hexadec-7-enoyl-sn-glycerol 3-phosphate O-acyltransferase (n-C16:1) (EC 2.3.1.51), encoded by RHE_RS19455 and RHE_RS01905 and RHE_RS22515.
- CTP + 1,2-dihexadec-9-enoyl-sn-glycerol 3-phosphate ⇌ PPi + H+ + CDP-1,2-dihexadec-9-enoylglycerol in the cytosol. CDP-diacylglycerol synthetase (n-C16:1) (EC 2.7.7.41), encoded by RHE_RS09795 and RHE_RS22510.
- L-Serine + CDP-1,2-dihexadec-9-enoylglycerol → CMP + 2 H+ + phosphatidylserine dihexadec-9-enoyl in the cytosol. Phosphatidylserine syntase (n-C16:1) (EC 2.7.8.8), encoded by RHE_RS07200.
- 2 H+ + phosphatidylserine dihexadec-9-enoyl ⇌ CO2 + phosphatidylethanolamine dihexadec-9enoyl in the cytosol. Phosphatidylserine decarboxylase (n-C16:1) (EC 4.1.1.65), encoded by RHE_RS07205.
- Glycerol-3-phosphate + CDP-1,2-dihexadec-9-enoylglycerol ⇌ CMP + Phosphatidylglycerophosphate dihexadec-9-enoyl in the cytosol. Phosphatidylglycerol synthase (n-C16:1) (EC 2.7.8.5), encoded by RHE_RS16035 and RHE_RS07540 and RHE_RS22520.
- H2O + Phosphatidylglycerophosphate dihexadec-9-enoyl → Phosphate + H+ + Phosphatidylglycerol dihexadec-9-enoyl in the cytosol. phosphatidylglycerol phosphate phosphatase (n-C16:1) (EC 3.1.3.27), encoded by RHE_RS20925.
- ATP + 1,2-Diacyl-sn-glycerol dihexadec-9-enoyl ⇌ ADP + 1,2-dihexadec-9-enoyl-sn-glycerol 3-phosphate in the cytosol. diacylglycerol kinase (n-C16:1) (EC 2.7.1.107), encoded by RHE_RS12480.
- H2O + 1-hexadec-9-enoyl-sn-glycerol 3-phosphate ⇌ 2 H+ + Glycerol-3-phosphate + hexadecenoate in the cytosol. Lysophospholipase L1 (2-acylglycerophosphotidate, n-C16:1) (periplasm) (EC 3.1.1.5), encoded by RHE_RS14700 or RHE_RS18250.
- 2 H+ + Glycerol-3-phosphate + Palmitoyl-ACP → ACP + 1-hexadecanoyl-sn-glycerol 3-phosphate in the cytosol. glycerol-3-phosphate acyltransferase (C16:0) (EC 2.3.1.15), encoded by RHE_RS08395 and RHE_RS07815.
- H+ + Palmitoyl-ACP + 1-hexadecanoyl-sn-glycerol 3-phosphate → ACP + 1,2-dihexadecanoyl-sn-glycerol 3-phosphate in the cytosol. 1-hexadecanoyl-sn-glycerol 3-phosphate O-acyltransferase (n-C16:0) (EC 2.3.1.51), encoded by RHE_RS22515 and RHE_RS19455 and RHE_RS01905.
- ATP + 1,2-Diacyl-sn-glycerol dihexadecanoyl ⇌ ADP + 1,2-dihexadecanoyl-sn-glycerol 3-phosphate in the cytosol. diacylglycerol kinase (n-C16:0) (EC 2.7.1.107), encoded by RHE_RS12480.
- CTP + 1,2-dihexadecanoyl-sn-glycerol 3-phosphate ⇌ PPi + H+ + CDP-1,2-dihexadecanoylglycerol in the cytosol. CDP-diacylglycerol synthetase (n-C16:0) (EC 2.7.7.41), encoded by RHE_RS09795 and RHE_RS22510.
- L-Serine + CDP-1,2-dihexadecanoylglycerol → CMP + 2 H+ + phosphatidylserine dihexadecanoyl in the cytosol. Phosphatidylserine syntase (n-C16:0) (EC 2.7.8.8), encoded by RHE_RS07200.
- 2 H+ + phosphatidylserine dihexadecanoyl ⇌ CO2 + phosphatidylethanolamine dihexadecanoyl in the cytosol. Phosphatidylserine decarboxylase (n-C16:0) (EC 4.1.1.65), encoded by RHE_RS07205.
- H2O + 1-Acyl-sn-glycero-3-phosphoglycerol hexadec-9-enoyl ⇌ H+ + Glycerophosphoglycerol + hexadecenoate in the cytosol. Lysophospholipase L1 (2-acylglycerophosphoglycerol, n-C16:1) (periplasm) (EC 3.1.1.5), encoded by RHE_RS14700 or RHE_RS18250.
- H2O + Glycerophosphoglycerol → H+ + Glycerol-3-phosphate + Glycerol in the cytosol. Glycerophosphodiester phosphodiesterase (Glycerophosphoglycerol) (EC 3.1.4.46), encoded by RHE_RS23260 and RHE_RS22690 and RHE_RS07615 and RHE_RS14075 and RHE_RS09755.
- H2O + 2-Acyl-sn-glycero-3-phosphoglycerol dodecanoyl ⇌ H+ + ddca + Glycerophosphoglycerol in the cytosol. Lysophospholipase L2 (2-acylglycerophosphoglycerol, n-C12:0) (EC 3.1.1.5), encoded by RHE_RS14700 or RHE_RS18250.
- H2O + 1-Acyl-sn-glycero-3-phosphoethanolamine dodecanoyl ⇌ H+ + Glycerophosphoethanolamine + ddca in the cytosol. Lysophospholipase L1 (2-acylglycerophosphoethanolamine, n-C12:0) (periplasm) (EC 3.1.1.5), encoded by RHE_RS14700 or RHE_RS18250.
- H2O + 2-Acyl-sn-glycero-3-phosphoethanolamine octadec-11-enoyl ⇌ H+ + Glycerophosphoethanolamine + octadecenoate in the cytosol. Lysophospholipase L2 (2-acylglycerophosphoethanolamine, n-C18:1) (EC 3.1.1.5), encoded by RHE_RS14700 or RHE_RS18250.
- H2O + 2-Acyl-sn-glycero-3-phosphoethanolamine tetradecanoyl ⇌ H+ + Glycerophosphoethanolamine + Myristic acid in the cytosol. Lysophospholipase L2 (2-acylglycerophosphoethanolamine, n-C14:0) (EC 3.1.1.5), encoded by RHE_RS14700 or RHE_RS18250.
- H2O + 2-Acyl-sn-glycero-3-phosphoethanolamine (n-C18:0) ⇌ H+ + Glycerophosphoethanolamine + ocdca in the cytosol. Lysophospholipase L2 (2-acylglycerophosphoethanolamine, n-C18:0) (EC 3.1.1.5), encoded by RHE_RS14700 or RHE_RS18250.
- H2O + 1-Acyl-sn-glycero-3-phosphoethanolamine tetradecanoyl ⇌ H+ + Glycerophosphoethanolamine + Myristic acid in the cytosol. Lysophospholipase L1 (2-acylglycerophosphoethanolamine, n-C14:0) (periplasm) (EC 3.1.1.5), encoded by RHE_RS14700 or RHE_RS18250.
- H2O + Glycerophosphoethanolamine → H+ + Glycerol-3-phosphate + Aminoethanol in the cytosol. sn-Glycero-3-phosphoethanolamine glycerophosphohydrolase (EC 3.1.4.2, 3.1.4.46), encoded by RHE_RS23260 and RHE_RS22690 and RHE_RS07615 and RHE_RS14075 and RHE_RS09755.
- H2O + 1-Acyl-sn-glycero-3-phosphoethanolamine hexadecanoyl ⇌ H+ + Palmitate + Glycerophosphoethanolamine in the cytosol. Lysophospholipase L1 (2-acylglycerophosphoethanolamine, n-C16:0) (periplasm) (EC 3.1.1.5), encoded by RHE_RS14700 or RHE_RS18250.
- H2O + 1-Acyl-sn-glycero-3-phosphoglycerol hexadecanoyl ⇌ H+ + Palmitate + Glycerophosphoglycerol in the cytosol. Lysophospholipase L1 (2-acylglycerophosphoglycerol, n-C16:0) (periplasm) (EC 3.1.1.5), encoded by RHE_RS14700 or RHE_RS18250.
- H2O + 2-Acyl-sn-glycero-3-phosphoglycerol hexadecanoyl ⇌ H+ + Palmitate + Glycerophosphoglycerol in the cytosol. Lysophospholipase L2 (2-acylglycerophosphoglycerol, n-C16:0) (EC 3.1.1.5), encoded by RHE_RS14700 or RHE_RS18250.
- H2O + 1-Acyl-sn-glycero-3-phosphoglycerol octadecanoyl ⇌ H+ + ocdca + Glycerophosphoglycerol in the cytosol. Lysophospholipase L1 (2-acylglycerophosphoglycerol, n-C18:0) (periplasm) (EC 3.1.1.5), encoded by RHE_RS14700 or RHE_RS18250.
- H2O + 2-Acyl-sn-glycero-3-phosphoglycerol octadecanoyl ⇌ H+ + ocdca + Glycerophosphoglycerol in the cytosol. Lysophospholipase L2 (2-acylglycerophosphoglycerol, n-C18:0) (EC 3.1.1.5), encoded by RHE_RS14700 or RHE_RS18250.
- H2O + 1-Acyl-sn-glycero-3-phosphoglycerol tetradec-7-enoyl ⇌ H+ + Glycerophosphoglycerol + tetradecenoate in the cytosol. Lysophospholipase L1 (2-acylglycerophosphoglycerol, n-C14:1) (periplasm) (EC 3.1.1.5), encoded by RHE_RS14700 or RHE_RS18250.
- H2O + 2-Acyl-sn-glycero-3-phosphoglycerol tetradecanoyl ⇌ H+ + Glycerophosphoglycerol + Myristic acid in the cytosol. Lysophospholipase L2 (2-acylglycerophosphoglycerol, n-C14:0) (EC 3.1.1.5), encoded by RHE_RS14700 or RHE_RS18250.
- H2O + 2-Acyl-sn-glycero-3-phosphoglycerol octadec-11-enoyl ⇌ H+ + Glycerophosphoglycerol + octadecenoate in the cytosol. Lysophospholipase L2 (2-acylglycerophosphoglycerol, n-C18:1) (EC 3.1.1.5), encoded by RHE_RS14700 or RHE_RS18250.
- H2O + 1-Acyl-sn-glycero-3-phosphoglycerol dodecanoyl ⇌ H+ + ddca + Glycerophosphoglycerol in the cytosol. Lysophospholipase L1 (2-acylglycerophosphoglycerol, n-C12:0) (periplasm) (EC 3.1.1.5), encoded by RHE_RS14700 or RHE_RS18250.
- H2O + 1-Acyl-sn-glycero-3-phosphoglycerol tetradecanoyl ⇌ H+ + Glycerophosphoglycerol + Myristic acid in the cytosol. Lysophospholipase L1 (2-acylglycerophosphoglycerol, n-C14:0) (periplasm) (EC 3.1.1.5), encoded by RHE_RS14700 or RHE_RS18250.
- H2O + 1-Acyl-sn-glycero-3-phosphoglycerol octadec-11-enoyl ⇌ H+ + Glycerophosphoglycerol + octadecenoate in the cytosol. Lysophospholipase L1 (2-acylglycerophosphoglycerol, n-C18:1) (periplasm) (EC 3.1.1.5), encoded by RHE_RS14700 or RHE_RS18250.
- H2O + 2-Acyl-sn-glycero-3-phosphoglycerol hexadec-9-enoyl ⇌ H+ + Glycerophosphoglycerol + hexadecenoate in the cytosol. Lysophospholipase L2 (2-acylglycerophosphoglycerol, n-C16:1) (EC 3.1.1.5), encoded by RHE_RS14700 or RHE_RS18250.
- H2O + 2-Acyl-sn-glycero-3-phosphoethanolamine hexadec-9-enoyl ⇌ H+ + Glycerophosphoethanolamine + hexadecenoate in the cytosol. Lysophospholipase L2 (2-acylglycerophosphoethanolamine, n-C16:1) (EC 3.1.1.5), encoded by RHE_RS14700 or RHE_RS18250.
- H2O + 1-Acyl-sn-glycero-3-phosphoethanolamine tetradec-7-enoyl ⇌ H+ + Glycerophosphoethanolamine + tetradecenoate in the cytosol. Lysophospholipase L1 (2-acylglycerophosphoethanolamine, n-C14:1) (periplasm) (EC 3.1.1.5), encoded by RHE_RS14700 or RHE_RS18250.
- H+ + Tetradecenoyl-ACP + 1-tetradec-7-enoyl-sn-glycerol 3-phosphate → ACP + 1,2-ditetradec-7-enoyl-sn-glycerol 3-phosphate in the cytosol. 1-tetradec-7-enoyl-sn-glycerol 3-phosphate O-acyltransferase (n-C14:1) (EC 2.3.1.51), encoded by RHE_RS19455 and RHE_RS01905 and RHE_RS22515.
- ATP + 1,2-Diacyl-sn-glycerol ditetradec-7-enoyl ⇌ ADP + 1,2-ditetradec-7-enoyl-sn-glycerol 3-phosphate in the cytosol. diacylglycerol kinase (n-C14:1) (EC 2.7.1.107), encoded by RHE_RS12480.
- CTP + 1,2-ditetradec-7-enoyl-sn-glycerol 3-phosphate ⇌ PPi + H+ + CDP-1,2-ditetradec-7-enoylglycerol in the cytosol. CDP-diacylglycerol synthetase (n-C14:1) (EC 2.7.7.41), encoded by RHE_RS09795 and RHE_RS22510.
- L-Serine + CDP-1,2-ditetradec-7-enoylglycerol → CMP + 2 H+ + phosphatidylserine ditetradec-7-enoyl in the cytosol. Phosphatidylserine syntase (n-C14:1) (EC 2.7.8.8), encoded by RHE_RS07200.
- 2 H+ + phosphatidylserine ditetradec-7-enoyl ⇌ CO2 + phosphatidylethanolamine ditetradec-7-enoyl in the cytosol. Phosphatidylserine decarboxylase (n-C14:1) (EC 4.1.1.65), encoded by RHE_RS07205.
- 2 H+ + Octadecanoyl-ACP + 1-octadecanoyl-sn-glycerol 3-phosphate → ACP + 1,2-dioctadecanoyl-sn-glycerol 3-phosphate in the cytosol. 1-octadecanoyl-sn-glycerol 3-phosphate O-acyltransferase (n-C18:0) (EC 2.3.1.51), encoded by RHE_RS19455 and RHE_RS01905 and RHE_RS22515.
- CTP + 1,2-dioctadecanoyl-sn-glycerol 3-phosphate ⇌ PPi + H+ + CDP-1,2-dioctadecanoylglycerol in the cytosol. CDP-diacylglycerol synthetase (n-C18:0) (EC 2.7.7.41), encoded by RHE_RS09795 and RHE_RS22510.
- L-Serine + CDP-1,2-dioctadecanoylglycerol → CMP + 2 H+ + phosphatidylserine dioctadecanoyl in the cytosol. Phosphatidylserine syntase (n-C18:0) (EC 2.7.8.8), encoded by RHE_RS07200.
- 2 H+ + phosphatidylserine dioctadecanoyl ⇌ CO2 + phosphatidylethanolamine dioctadecanoyl in the cytosol. Phosphatidylserine decarboxylase (n-C18:0) (EC 4.1.1.65), encoded by RHE_RS07205.
- ATP + 1,2-Diacyl-sn-glycerol dioctadecanoyl ⇌ ADP + 1,2-dioctadecanoyl-sn-glycerol 3-phosphate in the cytosol. diacylglycerol kinase (n-C18:0) (EC 2.7.1.107), encoded by RHE_RS12480.
- H2O + Glycerophosphocholine → H+ + Glycerol-3-phosphate + Choline in the cytosol. sn-Glycero-3-phosphocholine glycerophosphohydrolase (EC 3.1.4.2, 3.1.4.46), encoded by RHE_RS23260 and RHE_RS22690 and RHE_RS07615 and RHE_RS14075 and RHE_RS09755.
- H2O + 2-Acyl-sn-glycero-3-phosphoglycerol tetradec-7-enoyl → H+ + Glycerophosphoglycerol + tetradecenoate in the cytosol. Lysophospholipase L2 (2-acylglycerophosphoglycerol, n-C14:1) (EC 3.1.1.5), encoded by RHE_RS14700 or RHE_RS18250.
- H2O + 2-Acyl-sn-glycero-3-phosphoethanolamine tetradec-7-enoyl → H+ + Glycerophosphoethanolamine + tetradecenoate in the cytosol. Lysophospholipase L2 (2-acylglycerophosphoethanolamine, n-C14:1) (EC 3.1.1.5), encoded by RHE_RS14700 or RHE_RS18250.
- H2O + H+ + L-2-Lysophosphatidylethanolamine → Glycerophosphoethanolamine + ocdca in the cytosol. Lysophospholipase L1 (2-acylglycerophosphoethanolamine, n-C18:0) (periplasm) (EC 3.1.1.5), encoded by RHE_RS14700 or RHE_RS18250.
- H2O + 2-tetradec-7-enoyl-sn-glycerol 3-phosphate → 2 H+ + Glycerol-3-phosphate + tetradecenoate in the cytosol. Lysophospholipase L2 (2-acylglycerophosphotidate, n-C14:1) (EC 3.1.1.5), encoded by RHE_RS14700 or RHE_RS18250.

Genes: RHE_RS14700, RHE_RS18250, RHE_RS19455, RHE_RS01905, RHE_RS22515, RHE_RS12480, RHE_RS09795, RHE_RS22510, RHE_RS07200, RHE_RS23260, RHE_RS22690, RHE_RS07615, RHE_RS14075, RHE_RS09755, RHE_RS07205, RHE_RS20925, RHE_RS19960, RHE_RS08395, RHE_RS07815, RHE_RS16035, RHE_RS07540, RHE_RS22520, RHE_RS22095, RHE_RS31275, RHE_RS31270